A KEGG organism pathway
Organism: Rhizobium rhizogenes K599 (Prokaryotes > Bacteria > Alphaproteobacteria > Rhizobium)
Genes are placed on KEGG's reference pathway by orthology. The organism may not use every step.

Reactions:
* trans-Cinnamate => cis-3-(3-Carboxyethenyl)-3,5-cyclohexadiene-1,2-diol. trans-Cinnamate + Oxygen + NADH + H+ <=> cis-3-(3-Carboxyethenyl)-3,5-cyclohexadiene-1,2-diol + NAD+ (R06783, EC 1.14.12.19). Catalysed by 3-phenylpropionate/trans-cinnamate dioxygenase ferredoxin reductase component: B0909_14390, B0909_08310; 3-phenylpropionate/trans-cinnamate dioxygenase ferredoxin component: B0909_14380.
* 2-Hydroxy-2,4-pentadienoate => 4-Hydroxy-2-oxopentanoate. 2-Hydroxy-2,4-pentadienoate + H2O <=> 4-Hydroxy-2-oxopentanoate (R02601, EC 4.2.1.80). Catalysed by 2-keto-4-pentenoate hydratase: B0909_14605.
* 5-Carboxy-2-pentenoyl-CoA => (3S)-3-Hydroxyadipyl-CoA. 5-Carboxy-2-pentenoyl-CoA + H2O <=> (3S)-3-Hydroxyadipyl-CoA (R06942, EC 4.2.1.17). Catalysed by enoyl-CoA hydratase: B0909_11855.
* (3S)-3-Hydroxyadipyl-CoA => 3-Oxoadipyl-CoA. (3S)-3-Hydroxyadipyl-CoA + NAD+ <=> 3-Oxoadipyl-CoA + NADH + H+ (R06941, EC 1.1.1.157). Catalysed by 3-hydroxybutyryl-CoA dehydrogenase: B0909_20665.
* Phenylpropanoate => cis-3-(Carboxy-ethyl)-3,5-cyclo-hexadiene-1,2-diol. Phenylpropanoate + Oxygen + NADH + H+ <=> cis-3-(Carboxy-ethyl)-3,5-cyclo-hexadiene-1,2-diol + NAD+ (R06782, EC 1.14.12.19). Catalysed by 3-phenylpropionate/trans-cinnamate dioxygenase ferredoxin reductase component: B0909_14390, B0909_08310; 3-phenylpropionate/trans-cinnamate dioxygenase ferredoxin component: B0909_14380.
* Phenylpyruvate <=> L-Phenylalanine. L-Phenylalanine + 2-Oxoglutarate <=> Phenylpyruvate + L-Glutamate (R00694, EC 2.6.1.1, 2.6.1.9). Catalysed by aspartate aminotransferase: B0909_19025, B0909_02115; histidinol-phosphate aminotransferase: B0909_08320, B0909_20580.
* D-Phenylalanine => Phenylpyruvate. D-Phenylalanine + H2O + Quinone <=> Phenylpyruvate + Ammonia + Hydroquinone (R01374, EC 1.4.5.1). Catalysed by D-amino-acid dehydrogenase: B0909_21955, B0909_22300.
* D-Phenylalanine <=> Phenylpyruvate. D-Phenylalanine + 2-Oxoglutarate <=> Phenylpyruvate + D-Glutamate (R01582, EC 2.6.1.21). Catalysed by D-alanine transaminase: B0909_00380.
* L-Phenylalanine => N-Acetyl-L-phenylalanine. Acetyl-CoA + L-Phenylalanine <=> CoA + N-Acetyl-L-phenylalanine (R00693, EC 2.3.1.53). Catalysed by L-phenylalanine/L-methionine N-acetyltransferase: B0909_02670.
* L-Phenylalanine => 2-Phenylacetamide. L-Phenylalanine + Oxygen <=> 2-Phenylacetamide + CO2 (R00698, EC 1.11.1.21). Catalysed by catalase-peroxidase: katG (B0909_14360).

The pathway described above: Phenylalanine metabolism - Rhizobium rhizogenes K599
KEGG pathway aro00360
Class: Metabolism > Amino acid metabolism
